Nmeningitidis (ParkinsonLab/Architect): Tryptophan metabolism
Organism: an organism or community that the file does not name
8 reactions and 4 genes.

1. 2-oxoadipate dehydrogenase complex (R01933), EC 1.2.4.2, 1.8.1.4, 2.3.1.61
   2-Oxoadipate; 2-Oxoadipic acid + CoA; Coenzyme A; CoA-SH + NAD+; NAD; Nicotinamide adenine dinucleotide; DPN; Diphosphopyridine nucleotide; Nadide; beta-NAD+ ⇌ Glutaryl-CoA + CO2; Carbon dioxide + NADH; DPNH; Reduced nicotinamide adenine dinucleotide + H+; Hydron  (cytosol)
   Genes: AAF41363_pep_chromosome_ASM880v1_Chromosome_972139_973572_1_gene_NMB0957_transcript_AAF41363_gene_biotype_protein_coding_transcript_biotype_protein_coding_gene_symbol_lpdA1_description_2_oxoglutarate_dehydrogenase__E3_component__lipoamide_dehydrogenase or AAF41362_pep_chromosome_ASM880v1_Chromosome_970593_971774_1_gene_NMB0956_transcript_AAF41362_gene_biotype_protein_coding_transcript_biotype_protein_coding_gene_symbol_sucB_description_2_oxoglutarate_dehydrogenase__E2_component__dihydrolipoamide_succinyltransferase or AAF41361_pep_chromosome_ASM880v1_Chromosome_967665_970493_1_gene_NMB0955_transcript_AAF41361_gene_biotype_protein_coding_transcript_biotype_protein_coding_gene_symbol_sucA_description_2_oxoglutarate_dehydrogenase__E1_component or AAF41719_pep_chromosome_ASM880v1_Chromosome_1364173_1365957_1_gene_NMB1344_transcript_AAF41719_gene_biotype_protein_coding_transcript_biotype_protein_coding_gene_symbol_lpdA2_description_pyruvate_dehydrogenase__E3_component__lipoamide_dehydrogenase

2. Hydorogen-peroxide:hydrogen-peroxide oxidoreductase (R02670)
   2 3-Hydroxyanthranilate; 3-Hydroxyanthranilic acid + 4 Oxygen; O2 ⇌ Cinnavalininate; Cinnabarinic acid + 2 Superoxide; O2.-; Superoxide anion; O2- + 2 Hydrogen peroxide; H2O2; Oxydol + 2 H+; Hydron  (cytosol)

3. L-kynurenine:2-oxoglutarate aminotransferase (R01956)
   L-Kynurenine; 3-Anthraniloyl-L-alanine + 2-Oxoglutarate; Oxoglutaric acid; 2-Ketoglutaric acid; alpha-Ketoglutaric acid ⇌ 4-(2-Aminophenyl)-2,4-dioxobutanoate + L-Glutamate; L-Glutamic acid; L-Glutaminic acid; Glutamate  (cytosol)

4. rxn02467 (R03445)
   4-(2-Aminophenyl)-2,4-dioxobutanoate ⇌ 4-Hydroxy-2-quinolinecarboxylic acid; Kynurenic acid; Kynurenate + H2O; Water  (cytosol)

5. rxn02780 (R03954)
   Xanthurenic acid; Xanthurenate + H2O; Water ⇌ 4-(2-Amino-3-hydroxyphenyl)-2,4-dioxobutanoate  (cytosol)

6. rxn02989 (R04293)
   Quinolinate; Pyridine-2,3-dicarboxylate; Quinolinic acid; 2,3-Pyridinedicarboxylic acid + H2O; Water ⇌ 2-Amino-3-carboxymuconate semialdehyde; 2-Amino-3-(3-oxoprop-1-enyl)-but-2-enedioate; 2-Amino-3-(3-oxoprop-1-en-1-yl)but-2-enedioate  (cytosol)

7. rxn03363 (R04914)
   4-(2-Amino-5-hydroxyphenyl)-2,4-dioxobutanoate ⇌ 6-Hydroxykynurenate; 6-Hydroxykynurenic acid; 4,6-Dihydroxyquinaldic acid + H2O; Water  (cytosol)

8. R11022
   2-Aminomuconate semialdehyde; 2-Aminomuconate 6-semialdehyde ⇌ Picolinic acid; 2-Pyridinecarboxylic acid + H2O; Water  (cytosol)

Genes: AAF41363_pep_chromosome_ASM880v1_Chromosome_972139_973572_1_gene_NMB0957_transcript_AAF41363_gene_biotype_protein_coding_transcript_biotype_protein_coding_gene_symbol_lpdA1_description_2_oxoglutarate_dehydrogenase__E3_component__lipoamide_dehydrogenase, AAF41362_pep_chromosome_ASM880v1_Chromosome_970593_971774_1_gene_NMB0956_transcript_AAF41362_gene_biotype_protein_coding_transcript_biotype_protein_coding_gene_symbol_sucB_description_2_oxoglutarate_dehydrogenase__E2_component__dihydrolipoamide_succinyltransferase, AAF41361_pep_chromosome_ASM880v1_Chromosome_967665_970493_1_gene_NMB0955_transcript_AAF41361_gene_biotype_protein_coding_transcript_biotype_protein_coding_gene_symbol_sucA_description_2_oxoglutarate_dehydrogenase__E1_component, AAF41719_pep_chromosome_ASM880v1_Chromosome_1364173_1365957_1_gene_NMB1344_transcript_AAF41719_gene_biotype_protein_coding_transcript_biotype_protein_coding_gene_symbol_lpdA2_description_pyruvate_dehydrogenase__E3_component__lipoamide_dehydrogenase